One subsystem of 79880.20 (emmamglass/ProbioticsAndWomensHealth), a genome-scale metabolic model of Shouchella clausii: 5 reactions and 9 genes.
The model file names no subsystems; reactions are grouped by the subsystem or pathway that their identifiers have in BiGG, VMH, KEGG or MetaCyc, so a group may be only a fragment of its pathway.
Gene identifiers with a prefix, such as caby:Cabys_569, appear to be sequence matches in KEGG and can belong to other species.

reaction | equation | compartment | EC | gene rule | PMID
Alcohol:Nad+ Oxidoreductase | (2-Naphthyl)methanol + NAD ⇌ 2-Naphthaldehyde + NADH + H+ | cytosol | 1.1.1.1 | caby:Cabys_569 or bcl:ABC0046 or bcl:ABC0042 or bcl:ABC3413 or reh:H16_B1699 or bcl:ABC3428 or ene:ENT_01630 or btk:BT9727_3273 | -
1-Hydroxymethylnaphthalene:Nad+ Oxidoreductase | 1-Naphthalenemethanol + NAD ⇌ 1-Naphthaldehyde + NADH + H+ | cytosol | 1.1.1.1 | caby:Cabys_569 or bcl:ABC0046 or bcl:ABC0042 or bcl:ABC3413 or reh:H16_B1699 or bcl:ABC3428 or ene:ENT_01630 or btk:BT9727_3273 | -
Salicylate,Nadh:Oxygen Oxidoreductase (1-Hydroxylating,Decarboxylating) | m-Cresotic acid + NADH + O2 + 2 H+ → 4-Methylcatechol + H2O + NAD + CO2 | cytosol | 1.14.13.1 | rhl:LPU83_2598 | -
Salicylate,Nadh:Oxygen Oxidoreductase (1-Hydroxylating,Decarboxylating) | 3-Methylsalicylate + NADH + O2 + 2 H+ → 3-Methylcatechol + H2O + NAD + CO2 | cytosol | 1.14.13.1 | rhl:LPU83_2598 | -
Salicylate,Nadh:Oxygen Oxidoreductase (1-Hydroxylating,Decarboxylating) | 4-Hydroxymethylsalicylate + NADH + O2 + 2 H+ → 4-Hydroxymethylcatechol + H2O + NAD + CO2 | cytosol | 1.14.13.1 | rhl:LPU83_2598 | -

Genes: caby:Cabys_569, bcl:ABC0046, bcl:ABC0042, bcl:ABC3413, reh:H16_B1699, bcl:ABC3428, ene:ENT_01630, btk:BT9727_3273, rhl:LPU83_2598

Subsystem: Naphthalene degradation